One subsystem of iECD_1391 (pascalaldo/bigg_models_data), a genome-scale metabolic model of an organism or community that the file does not name: 14 reactions and 14 genes.
The model file names no subsystems; reactions are grouped by the subsystem or pathway that their identifiers have in BiGG, VMH, KEGG or MetaCyc, so a group may be only a fragment of its pathway.

- NADP+ + D-Serine ⇌ 2-Aminomalonate semialdehyde + H+ + NADPH in the cytosol. D-serine dehydrogenase, encoded by ECD_01498.
- NADP+ + L-Serine ⇌ 2-Aminomalonate semialdehyde + H+ + NADPH in the cytosol. L-serine dehydrogenase (EC 1.1.1.276), encoded by ECD_01498.
- ATP + (R)-Glycerate → D-Glycerate 2-phosphate + ADP + H+ in the cytosol. glycerate kinase (EC 2.7.1.165, 2.7.1.31), encoded by ECD_02989.
- N-Methyltryptophan + H2O + O2 → Formaldehyde + Hydrogen peroxide + L-Tryptophan in the cytosol. N-methyltryptophan oxidase (EC 1.5.3.2), encoded by ECD_01055.
- 3-Phospho-D-glycerate + NAD+ → 3-Phosphohydroxypyruvate + H+ + NADH in the cytosol. phosphoglycerate dehydrogenase (EC 1.1.1.95), encoded by ECD_02744.
- 3-Phosphohydroxypyruvate + L-Glutamate → 2-Oxoglutarate + O-Phospho-L-serine in the cytosol. phosphoserine transaminase (EC 2.6.1.52), encoded by ECD_00911.
- H2O + O-Phospho-L-serine → Phosphate + L-Serine in the cytosol. phosphoserine phosphatase (L-serine) (EC 3.1.3.3), encoded by ECD_04264.
- L-Serine + 5,6,7,8-Tetrahydrofolate ⇌ Glycine + H2O + 5,10-Methylenetetrahydrofolate in the cytosol. glycine hydroxymethyltransferase, reversible (EC 2.1.2.1), encoded by ECD_02443.
- Acetyl-CoA + Glycine ⇌ L-2-Amino-3-oxobutanoate + CoA in the cytosol. glycine C-acetyltransferase (EC 2.3.1.29, 2.3.1.37), encoded by ECD_03475.
- L-Serine → Ammonium + Pyruvate in the cytosol. L-serine deaminase (EC 4.3.1.15, 4.3.1.17, 4.3.1.19), encoded by ECD_02979 or ECD_01784 or ECD_01784 or ECD_03592.
- H2O + O-Phospho-L-serine → Phosphate + L-Serine in the periplasm. phospho-L-serine phosphatase (periplasmic) (EC 3.1.3.3), encoded by ECD_03927.
- H2O + O2 + Sarcosine → Formaldehyde + Glycine + Hydrogen peroxide in the cytosol. sarcosine oxidase (EC 1.5.3.1), encoded by ECD_01055.
- D-Serine → Ammonium + Pyruvate in the cytosol. D-serine deaminase (EC 4.3.1.18), encoded by ECD_02276.
- NAD+ + L-Threonine → L-2-Amino-3-oxobutanoate + H+ + NADH in the cytosol. L-threonine dehydrogenase (EC 1.1.1.103), encoded by ECD_03474.

Genes: ECD_01498, ECD_02443, ECD_03475, ECD_02989, ECD_01055, ECD_02744, ECD_00911, ECD_04264, ECD_03927, ECD_02276, ECD_02979, ECD_01784, ECD_03592, ECD_03474

Subsystem: Glycine and Serine Metabolism